One subsystem of Lreu_ra_te (Lactobacillus_reuteri_MM41A_GEM), a genome-scale metabolic model of Model Exported from COBRA Toolbox: 20 reactions and 10 genes.
The model file names no subsystems; reactions are grouped by the subsystem or pathway that their identifiers have in BiGG, VMH, KEGG or MetaCyc, so a group may be only a fragment of its pathway.

1. L-tryptophan reversible transport via proton symport (periplasm)
   H+ [periplasm] + L-Tryptophan [periplasm] ⇌ H+ [cytosol] + L-Tryptophan [cytosol]
   Genes: MBLCLPDI_00106
   Note: Included by getModelFromHomology

2. L-tyrosine reversible transport via proton symport (periplasm)
   L-Tyrosine [periplasm] + H+ [periplasm] ⇌ H+ [cytosol] + L-Tyrosine [cytosol]
   Genes: MBLCLPDI_00106
   Note: Included by getModelFromHomology

3. L-asparagine reversible transport via proton symport (periplasm)
   H+ [periplasm] + L-Asparagine [periplasm] ⇌ L-Asparagine [cytosol] + H+ [cytosol]
   Genes: MBLCLPDI_00106
   Note: Included by getModelFromHomology

4. L-aspartate transport in via proton symport (periplasm)
   H+ [periplasm] + L-Aspartate [periplasm] → L-Aspartate [cytosol] + H+ [cytosol]
   Genes: MBLCLPDI_01927
   Note: Included by getModelFromHomology

5. Adenine transport via proton symport (reversible) (periplasm)
   H+ [periplasm] + Adenine [periplasm] ⇌ Adenine [cytosol] + H+ [cytosol]
   Genes: MBLCLPDI_00549
   Note: Included by getModelFromHomology

6. L-idonate transport via proton symport, reversible (periplasm), EC 3.6.3
   H+ [periplasm] + L-Idonate [periplasm] ⇌ H+ [cytosol] + L-Idonate [cytosol]
   Genes: MBLCLPDI_00884
   Note: Included by getModelFromHomology

7. L-proline reversible transport via proton symport (periplasm)
   H+ [periplasm] + L-Proline [periplasm] ⇌ H+ [cytosol] + L-Proline [cytosol]
   Genes: MBLCLPDI_00106 or MBLCLPDI_00431 or MBLCLPDI_01047 or MBLCLPDI_01438
   Note: Included by getModelFromHomology

8. S-methylmethionine permease (periplasm)
   H+ [periplasm] + S-Methyl-L-methionine [periplasm] → H+ [cytosol] + S-Methyl-L-methionine [cytosol]
   Genes: MBLCLPDI_01169 or MBLCLPDI_01657
   Note: Included by getModelFromHomology

9. L-glutamate transport via proton symport, reversible (periplasm)
   H+ [periplasm] + L-Glutamate [periplasm] ⇌ L-Glutamate [cytosol] + H+ [cytosol]
   Genes: MBLCLPDI_01927
   Note: Included by getModelFromHomology

10. L-histidine reversible transport via proton symport (periplasm)
   H+ [periplasm] + L-Histidine [periplasm] ⇌ H+ [cytosol] + L-Histidine [cytosol]
   Genes: MBLCLPDI_00106
   Note: Included by getModelFromHomology

11. D-gluconate transport via proton symport, reversible (periplasm)
   H+ [periplasm] + D-Gluconate [periplasm] ⇌ H+ [cytosol] + D-Gluconate [cytosol]
   Genes: MBLCLPDI_00884 or MBLCLPDI_00884
   Note: Included by getModelFromHomology

12. Uracil transport in via proton symport (periplasm)
   H+ [periplasm] + Uracil [periplasm] → H+ [cytosol] + Uracil [cytosol]
   Genes: MBLCLPDI_00509
   Note: Included by getModelFromHomology

13. L-phenylalanine reversible transport via proton symport (periplasm)
   H+ [periplasm] + L-Phenylalanine [periplasm] ⇌ H+ [cytosol] + L-Phenylalanine [cytosol]
   Genes: MBLCLPDI_00106 or MBLCLPDI_00431 or MBLCLPDI_01438 or MBLCLPDI_00106
   Note: Included by getModelFromHomology

14. D-serine transport in via proton symport (periplasm)
   H+ [periplasm] + D-Serine [periplasm] → H+ [cytosol] + D-Serine [cytosol]
   Genes: MBLCLPDI_00106 or MBLCLPDI_00431 or MBLCLPDI_01438
   Note: Included by getModelFromHomology

15. 5-Dehydro-D-gluconate transport via proton symport, reversible (periplasm)
   H+ [periplasm] + 5-Dehydro-D-gluconate [periplasm] ⇌ H+ [cytosol] + 5-Dehydro-D-gluconate [cytosol]
   Genes: MBLCLPDI_00884
   Note: Included by getModelFromHomology

16. L-lysine transport in via proton symport (periplasm)
   H+ [periplasm] + L-Lysine [periplasm] → H+ [cytosol] + L-Lysine [cytosol]
   Genes: MBLCLPDI_01169 or MBLCLPDI_01657
   Note: Included by getModelFromHomology

17. Glycine transport in via proton symport (periplasm)
   H+ [periplasm] + Glycine [periplasm] → Glycine [cytosol] + H+ [cytosol]
   Genes: MBLCLPDI_00106 or MBLCLPDI_00431 or MBLCLPDI_01438
   Note: Included by getModelFromHomology

18. L-alanine transport in via proton symport (periplasm)
   H+ [periplasm] + L-Alanine [periplasm] → L-Alanine [cytosol] + H+ [cytosol]
   Genes: MBLCLPDI_00106 or MBLCLPDI_00431 or MBLCLPDI_01438
   Note: Included by getModelFromHomology

19. Beta-alanine transport in via proton symport (periplasm)
   H+ [periplasm] + Beta-Alanine [periplasm] → H+ [cytosol] + Beta-Alanine [cytosol]
   Genes: MBLCLPDI_00106 or MBLCLPDI_00431 or MBLCLPDI_01438
   Note: Included by getModelFromHomology

20. D-alanine transport in via proton symport (periplasm)
   H+ [periplasm] + D-Alanine [periplasm] → D-Alanine [cytosol] + H+ [cytosol]
   Genes: MBLCLPDI_00106 or MBLCLPDI_00431 or MBLCLPDI_01438
   Note: Included by getModelFromHomology

Genes: MBLCLPDI_00106, MBLCLPDI_01927, MBLCLPDI_00549, MBLCLPDI_00884, MBLCLPDI_00431, MBLCLPDI_01047, MBLCLPDI_01438, MBLCLPDI_01169, MBLCLPDI_01657, MBLCLPDI_00509

Subsystem: Transport, Inner Membrane